blankName (QuantitativeBiology/ai-hackathon-humangem): Folate metabolism
Organism: Homo sapiens
64 reactions and 18 genes.

reaction | equation | compartment | EC | gene rule | PMID
5,6,7,8-tetrahydrobiopterin:NAD+ oxidoreductase | dihydrobiopterin + H+ + NADH ⇌ NAD+ + tetrahydrobiopterin | cytosol | 1.5.1.34 | QDPR | 7317032
dihydrofolate:NAD+ oxidoreductase | folate + NADH ⇌ dihydrofolate + NAD+ | cytosol | 1.5.1.3 | DHFR2 or DHFR | 15153070, 1631094, 6882460
5,6,7,8-tetrahydrofolate:NAD+ oxidoreductase | dihydrofolate + H+ + NADH ⇌ NAD+ + THF | cytosol | 1.5.1.3 | DHFR2 or DHFR | 15153070, 1631094, 6882460
MAR03972 | formaldehyde + THF → 5,10-methylene-THF + H2O | cytosol | - | - | -
5,10-methylenetetrahydrofolate:NADP+ oxidoreductase | 5,10-methenyl-THF + NADPH ⇌ 5,10-methylene-THF + NADP+ | cytosol | 1.5.1.5 | MTHFD1 | 12937168, 14597174, 15033905, 16171773, 23838, 3053686, 8218174
5-methyltetrahydrofolate:NADP+ oxidoreductase | 5,10-methylene-THF + 2 H+ + NADPH → 5-methyl-THF + NADP+ | cytosol | 1.5.1.20 | MTHFR | 7920641
5-methyltetrahydrofolate:NAD+ oxidoreductase | 5,10-methylene-THF + 2 H+ + NADH → 5-methyl-THF + NAD+ | cytosol | 1.5.1.20 | MTHFR | 1119805, 2383427
5,10-methylenetetrahydrofolate:NAD+ oxidoreductase | 5,10-methenyl-THF + NADH ⇌ 5,10-methylene-THF + NAD+ | cytosol | 1.5.1.5 | MTHFD1 | -
5,6,7,8-tetrahydrofolate:NADP+ oxidoreductase | dihydrofolate + H+ + NADPH ⇌ NADP+ + THF | cytosol | 1.5.1.3 | DHFR2 or DHFR | 15153070, 16171773, 1631094, 6882460, 962851
Formate:tetrahydrofolate ligase (ADP-forming) | ATP + formate + THF → 10-formyl-THF + ADP + Pi | cytosol | 3.5.4.9, 6.3.4.3 | MTHFD1 | 12024029, 16171773, 3053686
10-formyltetrahydrofolate:NADP+ oxidoreductase | 10-formyl-THF + H2O + NADP+ → CO2 + H+ + NADPH + THF | cytosol | 1.5.1.6 | ALDH1L2 or ALDH1L1 | 10204077, 12065246, 2733692, 3196754
MAR08108 | 4 ATP + 4 glutamate + THF → 4 ADP + 4 H+ + pentaglutamyl-folate(THF) + 4 Pi | cytosol | 6.3.2.17 | FPGS | -
MAR08109 | ATP + glutamate + pentaglutamyl-folate(THF) → ADP + H+ + hexaglutamyl-folate(THF) + Pi | cytosol | 6.3.2.17 | FPGS | -
MAR08110 | ATP + glutamate + hexaglutamyl-folate(THF) → ADP + H+ + heptaglutamyl-folate(THF) + Pi | cytosol | 6.3.2.17 | FPGS | -
5,10-Methenyltetrahydrofolate 5-hydrolase (decyclizing) | 10-formyl-THF + H+ ⇌ 5,10-methenyl-THF + H2O | cytosol | 3.5.4.9 | MTHFD1 | 12937168, 16171773, 3053686
5-Formiminotetrahydrofolate ammonia-lyase (cyclizing) | 5,10-methenyl-THF + NH3 ⇌ 5-formiminotetrahydrofolate + H+ | cytosol | 4.3.1.4 | FTCD | 10673422, 10773664, 14697341, 15272307, 7050870
10-Formyltetrahydrofolate:L-glutamate ligase (ADP-forming) | 10-formyl-THF + 4 ATP + 4 glutamate → 10-formyl-THF-glu(5) + 4 ADP + 4 H+ + 4 Pi | cytosol | 6.3.2.17 | FPGS | -
MAR07910 | 10-formyl-THF-glu(5) + ATP + glutamate → 10-formyl-THF-glu(6) + ADP + H+ + Pi | cytosol | 6.3.2.17 | FPGS | -
MAR07912 | 10-formyl-THF-glu(6) + ATP + glutamate → 10-formyl-THF-glu(7) + ADP + H+ + Pi | cytosol | 6.3.2.17 | FPGS | -
dihydrofolate:NADP+ oxidoreductase | folate + NADPH ⇌ dihydrofolate + NADP+ | cytosol | 1.5.1.3 | DHFR2 or DHFR | 15153070, 16171773, 1631094, 4396284, 6882460, 962851
MAR08105 | 4 ATP + dihydrofolate + 4 glutamate → 4 ADP + 4 H+ + pentaglutamyl-folate(DHF) + 4 Pi | cytosol | 6.3.2.17 | FPGS | -
MAR08106 | ATP + glutamate + pentaglutamyl-folate(DHF) → ADP + H+ + hexaglutamyl-folate(DHF) + Pi | cytosol | 6.3.2.17 | FPGS | -
MAR08107 | ATP + glutamate + hexaglutamyl-folate(DHF) → ADP + H+ + heptaglutamyl-folate(DHF) + Pi | cytosol | 6.3.2.17 | FPGS | -
dihydrofolate:NADP+ oxidoreductase | folate + NADPH → dihydrofolate + NADP+ | mitochondria | 1.5.1.3 | DHFR2 or DHFR | 15153070, 16171773, 1631094, 4396284, 6882460, 962851
5,6,7,8-tetrahydrofolate:NADP+ oxidoreductase | dihydrofolate + H+ + NADPH ⇌ NADP+ + THF | mitochondria | 1.5.1.3 | DHFR2 or DHFR | 15153070, 16171773, 1631094, 6882460, 962851
Formate:tetrahydrofolate ligase (ADP-forming) | ATP + formate + THF → 10-formyl-THF + ADP + Pi | mitochondria | 3.5.4.9, 6.3.4.3 | MTHFD2 or MTHFD1L or MTHFD2L | 12024029, 16171773, 3053686
5,10-Methenyltetrahydrofolate 5-hydrolase (decyclizing) | 10-formyl-THF + H+ ⇌ 5,10-methenyl-THF + H2O | mitochondria | 3.5.4.9 | MTHFD2 or MTHFD1L or MTHFD2L | 12937168, 16171773, 3053686
5,10-methylenetetrahydrofolate:NAD+ oxidoreductase | 5,10-methenyl-THF + NADH ⇌ 5,10-methylene-THF + NAD+ | mitochondria | 1.5.1.15 | MTHFD2 or MTHFD2L | 12024029, 1392622, 16171773, 3258307, 8218174
5,10-methylenetetrahydrofolate:NADP+ oxidoreductase | 5,10-methenyl-THF + NADPH ⇌ 5,10-methylene-THF + NADP+ | mitochondria | 1.5.1.5 | MTHFD2 or MTHFD1 or MTHFD1L | 12937168, 14597174, 15033905, 16171773, 23838, 3053686, 8218174
MAR04665 | 5,10-methenyl-THF + H2O → 5-formyl-THF + H+ | mitochondria | 2.1.2.10 | SHMT2 | 11087421
5-Formyltetrahydrofolate cyclo-ligase (ADP-forming) | 5-formyl-THF + ATP → 5,10-methenyl-THF + ADP + Pi | mitochondria | 6.3.3.2 | MTHFS | 12207015, 12764149, 8522195
10-Formyltetrahydrofolate:L-glutamate ligase (ADP-forming) | 10-formyl-THF + 4 ATP + 4 glutamate → 10-formyl-THF-glu(5) + 4 ADP + 4 H+ + 4 Pi | mitochondria | 6.3.2.17 | FPGS | -
MAR07911 | 10-formyl-THF-glu(5) + ATP + glutamate → 10-formyl-THF-glu(6) + ADP + H+ + Pi | mitochondria | 6.3.2.17 | FPGS | -
MAR07913 | 10-formyl-THF-glu(6) + ATP + glutamate → 10-formyl-THF-glu(7) + ADP + H+ + Pi | mitochondria | 6.3.2.17 | FPGS | -
MAR08115 | 4 ATP + 4 glutamate + THF → 4 ADP + 4 H+ + pentaglutamyl-folate(THF) + 4 Pi | mitochondria | 6.3.2.17 | FPGS | -
MAR08116 | ATP + glutamate + pentaglutamyl-folate(THF) → ADP + H+ + hexaglutamyl-folate(THF) + Pi | mitochondria | 6.3.2.17 | FPGS | -
MAR08117 | ATP + glutamate + hexaglutamyl-folate(THF) → ADP + H+ + heptaglutamyl-folate(THF) + Pi | mitochondria | 6.3.2.17 | FPGS | -
MAR08112 | 4 ATP + dihydrofolate + 4 glutamate → 4 ADP + 4 H+ + pentaglutamyl-folate(DHF) + 4 Pi | mitochondria | 6.3.2.17 | FPGS | -
MAR08113 | ATP + glutamate + pentaglutamyl-folate(DHF) → ADP + H+ + hexaglutamyl-folate(DHF) + Pi | mitochondria | 6.3.2.17 | FPGS | -
MAR08114 | ATP + glutamate + hexaglutamyl-folate(DHF) → ADP + H+ + heptaglutamyl-folate(DHF) + Pi | mitochondria | 6.3.2.17 | FPGS | -
5-Formyltetrahydrofolate:L-glutamate N-formiminotransferase | 5-formyl-THF + glutamate → H+ + THF + N-formyl-L-glutamate | cytosol | 2.1.2.5 | FTCD | -
GTP 3',8-cyclase [(8S)-3',8-cyclo-7,8-dihydroguanosine 5'-triphosphate-forming] | GTP + H2O → cPMP + PPi | cytosol | 4.1.99.18 | MOCS1 | -
thiocarboxylated molybdopterin synthase:cyclic pyranopterin phosphate sulfurtransferase | cPMP + 7 H+ + 8 NADPH + 2 PAPS → 8 H2O + molybdopterin + 8 NADP+ + 2 PAP | cytosol | - | MOCS2 | -
ATP:molybdopterin adenylyltransferase | ATP + H+ + molybdopterin → adenylated molybdopterin + PPi | cytosol | 2.7.7.75 | GPHN | -
MAR07922 | 10-formyl-THF-glu(7) + H2O → 10-formyl-THF-glu(6) + glutamate | extracellular | 3.4.19.9 | GGH | -
MAR07921 | 10-formyl-THF-glu(6) + H2O → 10-formyl-THF-glu(5) + glutamate | extracellular | 3.4.19.9 | GGH | -
MAR07920 | 10-formyl-THF-glu(5) + 4 H2O → 10-formyl-THF + 4 glutamate | extracellular | 3.4.19.9 | GGH | -
MAR07925 | 10-formyl-THF-glu(7) + H2O → 10-formyl-THF-glu(6) + glutamate | lysosome | 3.4.19.9 | GGH | -
MAR07919 | 10-formyl-THF-glu(6) + H2O → 10-formyl-THF-glu(5) + glutamate | lysosome | 3.4.19.9 | GGH | -
MAR07916 | 10-formyl-THF-glu(5) + 4 H2O → 10-formyl-THF + 4 glutamate | lysosome | 3.4.19.9 | GGH | -
MAR08139 | H2O + heptaglutamyl-folate(DHF) → glutamate + hexaglutamyl-folate(DHF) | extracellular | 3.4.19.9 | GGH | -
MAR08135 | H2O + hexaglutamyl-folate(DHF) → glutamate + pentaglutamyl-folate(DHF) | extracellular | 3.4.19.9 | GGH | -
MAR08129 | 4 H2O + pentaglutamyl-folate(DHF) → dihydrofolate + 4 glutamate | extracellular | 3.4.19.9 | GGH | -
MAR08140 | H2O + heptaglutamyl-folate(DHF) → glutamate + hexaglutamyl-folate(DHF) | lysosome | 3.4.19.9 | GGH | -
MAR08136 | H2O + hexaglutamyl-folate(DHF) → glutamate + pentaglutamyl-folate(DHF) | lysosome | 3.4.19.9 | GGH | -
MAR08130 | 4 H2O + pentaglutamyl-folate(DHF) → dihydrofolate + 4 glutamate | lysosome | 3.4.19.9 | GGH | -
MAR08141 | H2O + heptaglutamyl-folate(THF) → glutamate + hexaglutamyl-folate(THF) | extracellular | 3.4.19.9 | GGH | -
MAR08137 | H2O + hexaglutamyl-folate(THF) → glutamate + pentaglutamyl-folate(THF) | extracellular | 3.4.19.9 | GGH | -
tetrahydropteroyl-poly-gamma-glutamate gamma-glutamylhydrolase | 4 H2O + pentaglutamyl-folate(THF) → 4 glutamate + THF | extracellular | 3.4.19.9 | GGH | -
MAR08142 | H2O + heptaglutamyl-folate(THF) → glutamate + hexaglutamyl-folate(THF) | lysosome | 3.4.19.9 | GGH | -
MAR08138 | H2O + hexaglutamyl-folate(THF) → glutamate + pentaglutamyl-folate(THF) | lysosome | 3.4.19.9 | GGH | -
tetrahydropteroyl-poly-gamma-glutamate gamma-glutamylhydrolase | 4 H2O + pentaglutamyl-folate(THF) → 4 glutamate + THF | lysosome | 3.4.19.9 | GGH | -
5-Formyltetrahydrofolate cyclo-ligase (ADP-forming) | 5-formyl-THF + ATP → 5,10-methenyl-THF + ADP + Pi | cytosol | 6.3.3.2 | MTHFS | -
formate:NAD+ oxidoreductase | formate + NAD+ → CO2 + NADH | cytosol | 1.5.1.6 | ALDH1L2 or ALDH1L1 | -

Genes: QDPR, FTCD, DHFR2, DHFR, ALDH1L2, ALDH1L1, MTHFD1, MTHFD2, MTHFD1L, MTHFD2L, MTHFR, SHMT2, MTHFS, MOCS1, MOCS2, GPHN, FPGS, GGH